One subsystem of AGORA2 Exiguobacterium nov ERR2221364, a genome-scale metabolic model of Exiguobacterium nov ERR2221364, version 2.01: 21 reactions and 16 genes.

reaction | equation | compartment | EC | gene rule | PMID
4-amino-4-deoxychorismate synthase | chorismate + L-glutamine → 4-amino-4-deoxychorismate + L-glutamate | cytosol | 2.6.1.85 | ERR2221364.contigs.RAST.CDS.1742 or ERR2221364.contigs.RAST.CDS.947 or ERR2221364.contigs.RAST.CDS.1743 | -
4-aminobenzoate synthase | 4-amino-4-deoxychorismate → 4-Aminobenzoate + H+ + Pyruvate | cytosol | 4.1.3.38 | ERR2221364.contigs.RAST.CDS.1741 | -
dihydropteroate synthase | 2-Amino-4-hydroxy-6-hydroxymethyl-7,8-dihydropteridine + 4-Aminobenzoate → Dihydropteroate + H2O | cytosol | 2.5.1.15 | ERR2221364.contigs.RAST.CDS.1740 | -
dihydrofolate synthase | ATP + Dihydropteroate + L-glutamate → ADP + 7,8-Dihydrofolate + H+ + phosphate | cytosol | 6.3.2.12 | ERR2221364.contigs.RAST.CDS.2898 and ERR2221364.contigs.RAST.CDS.2898 | -
dihydrofolate reductase | 7,8-Dihydrofolate + NADP+ ⇌ Folate + NADPH | cytosol | 1.5.1.3 | ERR2221364.contigs.RAST.CDS.2703 or ERR2221364.contigs.RAST.CDS.3290 | -
Dihydrofolate Reductase | 7,8-Dihydrofolate + H+ + NADPH ⇌ NADP+ + 5,6,7,8-Tetrahydrofolate | cytosol | 1.5.1.3 | ERR2221364.contigs.RAST.CDS.3290 or ERR2221364.contigs.RAST.CDS.2703 | -
TetrahydrofolateL-glutamate gamma-ligase (ADP-forming) | ATP + L-glutamate + 5,6,7,8-Tetrahydrofolate → ADP + H+ + phosphate + Tetrahydrofolyl-[Glu](2) | cytosol | 6.3.2.17 | ERR2221364.contigs.RAST.CDS.2898 and ERR2221364.contigs.RAST.CDS.2898 | -
Formate-Tetrahydrofolate Ligase | ATP + Formate + 5,6,7,8-Tetrahydrofolate → 10-Formyltetrahydrofolate + ADP + phosphate | cytosol | 6.3.2.17 | ERR2221364.contigs.RAST.CDS.2484 | -
Folylpolyglutamate Synthetase (10Fthf) | 10-Formyltetrahydrofolate + ATP + 4 L-glutamate → 10-formyltetrahydrofolate-[Glu](5) + ADP + 3 H2O + H+ + phosphate | cytosol | 6.3.2.17 | ERR2221364.contigs.RAST.CDS.2898 and ERR2221364.contigs.RAST.CDS.2898 | -
Methenyltetrahydrofolate Cyclohydrolase | H2O + 5,10-Methenyltetrahydrofolate ⇌ 10-Formyltetrahydrofolate + H+ | cytosol | 3.5.4.9 | ERR2221364.contigs.RAST.CDS.2484 or (ERR2221364.contigs.RAST.CDS.968 and ERR2221364.contigs.RAST.CDS.968) | -
dihydropteroate synthase | 2-Amino-4-hydroxy-6-hydroxymethyl-7,8-dihydropteridine diphosphate + 4-Aminobenzoate → Dihydropteroate + Diphosphate | cytosol | 2.5.1.15 | ERR2221364.contigs.RAST.CDS.1740 | -
alkaline phosphatase (Dihydroneopterin) | 7,8-dihydroneopterin 3-triphosphate(4-) + 3 H2O → Dihydroneopterin + 2 H+ + 3 phosphate | cytosol | 3.1.3.1 | ERR2221364.contigs.RAST.CDS.2382 or ERR2221364.contigs.RAST.CDS.597 | -
dihydroneopterin aldolase | Dihydroneopterin → 2-Amino-4-hydroxy-6-hydroxymethyl-7,8-dihydropteridine + glycolaldehyde | cytosol | 4.1.2.25 | ERR2221364.contigs.RAST.CDS.1739 | -
2-amino-4-hydroxy-6-hydroxymethyldihydropteridine diphosphokinase | 2-Amino-4-hydroxy-6-hydroxymethyl-7,8-dihydropteridine + ATP → 2-Amino-4-hydroxy-6-hydroxymethyl-7,8-dihydropteridine diphosphate + AMP + H+ | cytosol | 2.7.6.3 | ERR2221364.contigs.RAST.CDS.1738 | -
5-Formethyltetrahydrofolate Cyclo-Ligase | 5-formyltetrahydrofolate(2-) + ATP → ADP + 5,10-Methenyltetrahydrofolate + phosphate | cytosol | 6.3.3.2 | ERR2221364.contigs.RAST.CDS.1003 | -
Methylenetetrahydrofolate Dehydrogenase (NADP) | 5,10-Methylenetetrahydrofolate + NADP+ ⇌ 5,10-Methenyltetrahydrofolate + NADPH | cytosol | 1.5.1.5 | ERR2221364.contigs.RAST.CDS.968 and ERR2221364.contigs.RAST.CDS.968 | -
methylenetetrahydrofolate reductase NADPH2 | 5-Methyltetrahydrofolate + NADP+ ⇌ 2 H+ + 5,10-Methylenetetrahydrofolate + NADPH | cytosol | 1.5.1.20 | - | -
GTP 7, 8-8, 9-Dihydrolase | GTP + H2O → Formamidopyrimidine nucleoside triphosphate | cytosol | 3.5.4.16 | ERR2221364.contigs.RAST.CDS.1160 | -
Formamidopyrimidine Nucleoside Triphosphate 7, 8-8, 9-Dihydrolase | Formamidopyrimidine nucleoside triphosphate + H2O → 2,5-Diaminopyrimidine nucleoside triphosphate + Formate + H+ | cytosol | 3.5.4.16 | ERR2221364.contigs.RAST.CDS.1160 | -
GTP 7, 8-8, 9-Dihydrolase | 2,5-Diaminopyrimidine nucleoside triphosphate → 2,5-Diamino-6-(5-triphosphoryl-3,4-trihydroxy-2-oxopentyl)- amino-4-oxopyrimidine | cytosol | 3.5.4.16 | ERR2221364.contigs.RAST.CDS.1160 | -
2-Amino-4-Hydroxy-6- (Erythro-1, 2, 3-Trihydroxypropyl) Dihydropteridine Triphosphate 7, 8-8, 9-Dihydrolase | 7,8-dihydroneopterin 3-triphosphate(4-) + H2O → 2,5-Diamino-6-(5-triphosphoryl-3,4-trihydroxy-2-oxopentyl)- amino-4-oxopyrimidine | cytosol | 3.5.4.16 | ERR2221364.contigs.RAST.CDS.1160 | -

Subsystem: Folate metabolism